A KEGG organism pathway
Organism: Staphylococcus halotolerans (Prokaryotes > Bacteria > Bacilli > Staphylococcus)
Genes are placed on KEGG's reference pathway by orthology. The organism may not use every step.
Only part of this genome's gene assignments is listed here.

[Reaction sequence 1 (genes listed for only part of it)]
Step 1: D-Ribulose 5-phosphate + Formaldehyde <=> D-arabino-Hex-3-ulose 6-phosphate (R05338, EC 4.1.2.43). Catalysed by 3-hexulose-6-phosphate synthase: hxlA (AAB980_007005).
Step 2: D-arabino-Hex-3-ulose 6-phosphate <=> D-Fructose 6-phosphate. Reaction R05339.
Step 3: D-Fructose 6-phosphate <=> D-Fructose 1,6-bisphosphate. ATP + D-Fructose 6-phosphate <=> ADP + D-Fructose 1,6-bisphosphate (R00756, EC 2.7.1.11). Catalysed by 6-phosphofructokinase 1: pfkA (AAB980_001295).
Step 4: D-Fructose 1,6-bisphosphate <=> D-Glyceraldehyde 3-phosphate. Reaction R01068.

[Reaction sequence 2 (genes listed for only part of it)]
Step 1: beta-D-Glucose 6-phosphate <=> D-Glucono-1,5-lactone 6-phosphate. beta-D-Glucose 6-phosphate + NADP+ <=> D-Glucono-1,5-lactone 6-phosphate + NADPH + H+ (R02736, EC 1.1.1.363, 1.1.1.49). Catalysed by glucose-6-phosphate 1-dehydrogenase: zwf (AAB980_002225). Alternatively: beta-D-Glucose 6-phosphate + NAD+ <=> D-Glucono-1,5-lactone 6-phosphate + NADH + H+ (R10907, EC 1.1.1.363). Catalysed by glucose-6-phosphate 1-dehydrogenase: zwf.
Step 2: D-Glucono-1,5-lactone 6-phosphate <=> 6-Phospho-D-gluconate. Reaction R02035.
Step 3: 6-Phospho-D-gluconate <=> D-Ribulose 5-phosphate. 6-Phospho-D-gluconate + NADP+ <=> D-Ribulose 5-phosphate + CO2 + NADPH + H+ (R01528, EC 1.1.1.44). Catalysed by 6-phosphogluconate dehydrogenase: gndA (AAB980_002200). Alternatively: 6-Phospho-D-gluconate + NAD+ <=> D-Ribulose 5-phosphate + CO2 + NADH + H+ (R10221, EC 1.1.1.343). Catalysed by 6-phosphogluconate dehydrogenase: gndA.

[Further reactions]
* Acetyl-CoA <=> Malonyl-CoA. ATP + Acetyl-CoA + HCO3- <=> ADP + Orthophosphate + Malonyl-CoA (R00742, EC 6.4.1.2). Catalysed by acetyl-CoA carboxylase, biotin carboxylase subunit: accC (AAB980_002100); acetyl-CoA carboxylase carboxyl transferase subunit beta: accD (AAB980_001285).
* Succinate <=> Fumarate. Quinone + Succinate <=> Hydroquinone + Fumarate (R02164, EC 1.3.5.1). Catalysed by succinate dehydrogenase iron-sulfur subunit: sdhB (AAB980_004005).
* Fumarate <=> (S)-Malate. (S)-Malate <=> Fumarate + H2O (R01082, EC 4.2.1.2). Catalysed by fumarate hydratase, class II: fumC (AAB980_000210).
* Succinate <=> Succinyl-CoA. ATP + Succinate + CoA <=> ADP + Orthophosphate + Succinyl-CoA (R00405, EC 6.2.1.5). Catalysed by succinyl-CoA synthetase alpha subunit: sucD (AAB980_003530); succinyl-CoA synthetase beta subunit: sucC (AAB980_003535).
* 2-Oxoglutarate <=> Isocitrate. Isocitrate + NADP+ <=> 2-Oxoglutarate + CO2 + NADPH + H+ (R00267, EC 1.1.1.42). Catalysed by isocitrate dehydrogenase: icd (AAB980_001315).
* Isocitrate <=> Oxalosuccinate. Isocitrate + NADP+ <=> Oxalosuccinate + NADPH + H+ (R01899, EC 1.1.1.42). Catalysed by isocitrate dehydrogenase: icd.
* Oxalosuccinate <=> 2-Oxoglutarate. Oxalosuccinate <=> 2-Oxoglutarate + CO2 (R00268, EC 1.1.1.42). Catalysed by isocitrate dehydrogenase: icd.
* 3-Phospho-D-glyceroyl phosphate <=> D-Glyceraldehyde 3-phosphate. D-Glyceraldehyde 3-phosphate + Orthophosphate + NAD+ <=> 3-Phospho-D-glyceroyl phosphate + NADH + H+ (R01061, EC 1.2.1.12). Catalysed by glyceraldehyde 3-phosphate dehydrogenase (phosphorylating): gap (AAB980_005515).
* D-Glyceraldehyde 3-phosphate <=> Glycerone phosphate (R01015, EC 5.3.1.1). Catalysed by triosephosphate isomerase (TIM): tpiA (AAB980_005505).
* Acetyl phosphate <=> Acetyl-CoA. Acetyl-CoA + Orthophosphate <=> CoA + Acetyl phosphate (R00230, EC 2.3.1.8). Catalysed by phosphate acetyltransferase: pta (AAB980_006860).
* Acetate <=> Acetyl-CoA. ATP + Acetate + CoA <=> AMP + Diphosphate + Acetyl-CoA (R00235, EC 6.2.1.1). Catalysed by acetyl-CoA synthetase: acsA (AAB980_001110), mbcS (AAB980_008710).
* 10-Formyltetrahydrofolate <=> 5,10-Methenyltetrahydrofolate. 5,10-Methenyltetrahydrofolate + H2O <=> 10-Formyltetrahydrofolate + H+ (R01655, EC 3.5.4.9). Catalysed by methylenetetrahydrofolate dehydrogenase (NADP+) / methenyltetrahydrofolate cyclohydrolase: folD (AAB980_004400).
* 5,10-Methenyltetrahydrofolate <=> 5,10-Methylenetetrahydrofolate. 5,10-Methylenetetrahydrofolate + NADP+ <=> 5,10-Methenyltetrahydrofolate + NADPH (R01220, EC 1.5.1.5). Catalysed by methylenetetrahydrofolate dehydrogenase (NADP+) / methenyltetrahydrofolate cyclohydrolase: folD.
* 4-Phospho-L-aspartate <=> L-Aspartate 4-semialdehyde. L-Aspartate 4-semialdehyde + Orthophosphate + NADP+ <=> 4-Phospho-L-aspartate + NADPH + H+ (R02291, EC 1.2.1.11). Catalysed by aspartate-semialdehyde dehydrogenase: AAB980_002770.
* Oxaloacetate <=> Phosphoenolpyruvate. ATP + Oxaloacetate <=> ADP + Phosphoenolpyruvate + CO2 (R00341, EC 4.1.1.49). Catalysed by phosphoenolpyruvate carboxykinase (ATP): pckA (AAB980_000560).
* Glycolaldehyde <=> Glycolate. Glycolaldehyde + NAD+ + H2O <=> Glycolate + NADH + H+ (R01333, EC 1.2.1.21). Catalysed by lactaldehyde dehydrogenase / glycolaldehyde dehydrogenase: aldA (AAB980_011840), aldA (AAB980_014945).
* Pyruvate <=> Phosphoenolpyruvate. ATP + Pyruvate <=> ADP + Phosphoenolpyruvate (R00200, EC 2.7.1.40). Catalysed by pyruvate kinase: pyk (AAB980_001300).
* Pyruvate <=> Acetyl-CoA. Pyruvate + CoA + NAD+ <=> Acetyl-CoA + CO2 + NADH + H+ (R00209, EC 1.2.1.104). Catalysed by dihydrolipoyl dehydrogenase: lpdA (AAB980_004235).
* Pyruvate <=> Acetyl-CoA. Acetyl-CoA + Formate <=> CoA + Pyruvate (R00212, EC 2.3.1.54). Catalysed by formate C-acetyltransferase: pflB (AAB980_000155).
* 2-Oxoglutarate <=> Succinyl-CoA. 2-Oxoglutarate + CoA + NAD+ <=> Succinyl-CoA + CO2 + NADH + H+ (R08549, EC 1.2.1.105). Catalysed by dihydrolipoyl dehydrogenase: lpdA; 2-oxoglutarate dehydrogenase E2 component (dihydrolipoamide succinyltransferase): sucB (AAB980_002615).
* L-Glutamyl-tRNA(Glu) <=> (S)-4-Amino-5-oxopentanoate. L-Glutamyl-tRNA(Glu) + NADPH + H+ <=> (S)-4-Amino-5-oxopentanoate + tRNA(Glu) + NADP+ (R04109, EC 1.2.1.70). Catalysed by glutamyl-tRNA reductase: hemA (AAB980_001415).
* 5-Aminolevulinate <=> Porphobilinogen. 2 5-Aminolevulinate <=> Porphobilinogen + 2 H2O (R00036, EC 4.2.1.24). Catalysed by porphobilinogen synthase: hemB (AAB980_001435).
* Porphobilinogen <=> Hydroxymethylbilane. 4 Porphobilinogen + H2O <=> Hydroxymethylbilane + 4 Ammonia (R00084, EC 2.5.1.61). Catalysed by hydroxymethylbilane synthase: hemC (AAB980_001425).
* L-Serine <=> O-Acetyl-L-serine. L-Serine + Acetyl-CoA <=> O-Acetyl-L-serine + CoA (R00586, EC 2.3.1.30). Catalysed by serine O-acetyltransferase: cysE (AAB980_007490).
* Hydrogen sulfide + O-Acetyl-L-serine <=> Acetate + L-Cysteine. O-Acetyl-L-serine + Hydrogen sulfide <=> L-Cysteine + Acetate (R00897, EC 2.5.1.47). Catalysed by cysteine synthase: cysK (AAB980_007650).
* Urea <=> HCO3- + Ammonia. Urea + 2 H2O <=> HCO3- + 2 Ammonia (R13420, EC 3.5.1.5). Catalysed by urease subunit alpha: ureC (AAB980_010995).
* Ammonia <=> L-Glutamine. ATP + L-Glutamate + Ammonia <=> ADP + Orthophosphate + L-Glutamine (R00253, EC 6.3.1.2). Catalysed by glutamine synthetase: glnA (AAB980_003190).
* L-Homoserine <=> O-Succinyl-L-homoserine. Succinyl-CoA + L-Homoserine <=> CoA + O-Succinyl-L-homoserine (R01777, EC 2.3.1.46). Catalysed by homoserine O-acetyltransferase/O-succinyltransferase: metX (AAB980_009250).
* (S)-Lactaldehyde <=> (S)-Lactate. (S)-Lactaldehyde + NAD+ + H2O <=> (S)-Lactate + NADH + H+ (R01446, EC 1.2.1.22). Catalysed by lactaldehyde dehydrogenase / glycolaldehyde dehydrogenase: aldA.
* 2,3,4,5-Tetrahydrodipicolinate <=> (2S,4S)-4-Hydroxy-2,3,4,5-tetrahydrodipicolinate. 2,3,4,5-Tetrahydrodipicolinate + NAD+ + H2O <=> (2S,4S)-4-Hydroxy-2,3,4,5-tetrahydrodipicolinate + NADH + H+ (R04198, EC 1.17.1.8). Catalysed by 4-hydroxy-tetrahydrodipicolinate reductase: dapB (AAB980_002760).
* 2,3,4,5-Tetrahydrodipicolinate <=> (2S,4S)-4-Hydroxy-2,3,4,5-tetrahydrodipicolinate. 2,3,4,5-Tetrahydrodipicolinate + NADP+ + H2O <=> (2S,4S)-4-Hydroxy-2,3,4,5-tetrahydrodipicolinate + NADPH + H+ (R04199, EC 1.17.1.8). Catalysed by 4-hydroxy-tetrahydrodipicolinate reductase: dapB.

Name of this pathway: Microbial metabolism in diverse environments - Staphylococcus halotolerans
KEGG pathway stam01120
Class: Pathway map

[Modules complete in this genome]
* Formaldehyde assimilation, ribulose monophosphate pathway (M00345)
* Phosphate acetyltransferase-acetate kinase pathway, acetyl-CoA => acetate (M00579)
